Bifidobacterium_SEED_model (itsamit/BovineGut): Pentose phosphate pathway
Organism: an organism or community that the file does not name
11 reactions and 12 genes.
The model file names no subsystems; reactions are grouped by the subsystem or pathway that their identifiers have in BiGG, VMH, KEGG or MetaCyc, so a group may be only a fragment of its pathway.

reaction | equation | compartment | EC | gene rule | PMID
ATP:D-ribose 5-phosphotransferase | ATP + D-Ribose ⇌ ADP + H+ + ribose-5-phosphate | cytosol_0 | 2.7.1.15 | fig|6666666.1104739.peg.1462 | -
ATP D ribose 5 phosphate diphosphotransferase | ATP + ribose-5-phosphate ⇌ AMP + H+ + PRPP | cytosol_0 | 2.7.6.1 | fig|6666666.1104739.peg.1463 or fig|6666666.1104739.peg.342 | -
Sedoheptulose 7 phosphate D glyceraldehyde 3 phosphate glycolaldehyde transferase | Glyceraldehyde3-phosphate + Sedoheptulose7-phosphate ⇌ ribose-5-phosphate + D-Xylulose5-phosphate | cytosol_0 | 2.2.1.1 | fig|6666666.1104739.peg.396 | -
D-Ribulose-5-phosphate 3-epimerase | D-Ribulose5-phosphate ⇌ D-Xylulose5-phosphate | cytosol_0 | 5.1.3.1 | fig|6666666.1104739.peg.274 or fig|6666666.1104739.peg.1929 | -
D Xylulose 5 phosphate D glyceraldehyde 3 phosphate lyase adding phosphate acetyl phosphate forming | Phosphate + D-Xylulose5-phosphate → H2O + Glyceraldehyde3-phosphate + Acetylphosphate | cytosol_0 | 4.1.2.22, 4.1.2.9 | fig|6666666.1104739.peg.157 | -
sedoheptulose 7 phosphate D glyceraldehyde 3 phosphate glyceronetransferase | Glyceraldehyde3-phosphate + Sedoheptulose7-phosphate ⇌ D-fructose-6-phosphate + D-Erythrose4-phosphate | cytosol_0 | 2.2.1.2 | fig|6666666.1104739.peg.395 | -
ATP R glycerate 2 phosphotransferase | ATP + Glycerate ⇌ ADP + H+ + 2-Phospho-D-glycerate | cytosol_0 | 2.7.1.-, 2.7.1.165, 2.7.1.31 | fig|6666666.1104739.peg.9 | -
Deoxyribokinase | ADP + H+ + deoxyribose-5-phosphate ⇌ ATP + Thyminose | cytosol_0 | 2.7.1.15 | fig|6666666.1104739.peg.1462 | -
beta-D-Glucose-6-phosphate:NADP+ 1-oxoreductase | NADP + beta-D-Glucose 6-phosphate ⇌ NADPH + H+ + 6-phospho-D-glucono-1-5-lactone | cytosol_0 | 1.1.1.49 | fig|6666666.1104739.peg.96 | -
6-Phospho-D-glucono-1,5-lactone lactonohydrolase | H2O + 6-phospho-D-glucono-1-5-lactone → H+ + 6-Phospho-D-gluconate | cytosol_0 | 3.1.1.31 | fig|6666666.1104739.peg.94 | -
6-Phospho-D-gluconate:NADP+ 2-oxidoreductase (decarboxylating) | NADP + 6-Phospho-D-gluconate → NADPH + CO2 + D-Ribulose5-phosphate | cytosol_0 | 1.1.1.351, 1.1.1.44 | fig|6666666.1104739.peg.93 | -